AGORA2 Staphylococcus aureus B40950: Cell wall biosynthesis
Organism: Staphylococcus aureus B40950
71 reactions and 32 genes.

- N-Acetyl-beta-D-mannosaminyl-1,4-N-acetyl-D- glucosaminyldiphosphoundecaprenol + 45 CDPglycerol <-> 45 CMP + 45 H+ + Prenol-45n teichoic acid in the cytosol. CDP-glycerol polyglycerophosphate glycerophosphotransferase, encoded by unknown gene and U1I_RS06815.
- 45 D-alanine + 45 ATP + Prenol-45n teichoic acid -> 45 AMP + 45 H2O + 45 Diphosphate + Prenol-45n teichoic acid-alanine substituted in the cytosol. D-alanine-polyphosphoribitol ligase, encoded by U1I_RS08170 and U1I_RS08160 and U1I_RS08165 and U1I_RS08175.
- Peptidoglycan polymer (n-1 subunits) + Prenol-45n teichoic acid-alanine substituted <-> glycerol teichoic acid (n=45), linked, D-ala substituted + Undecaprenyl phosphate in the cytosol. Teichoic acid D-alanine substituted export, encoded by (U1I_RS12845 or U1I_RS06805) and (U1I_RS12840 or U1I_RS06810).
- UDP-N-acetyl-alpha-D-glucosamine(2-) + Undecaprenyl phosphate -> UMP + Undecaprenyl diphospho N-acetyl-glucosamine in the cytosol. UDP-N-acetylglucosamine:undecaprenylphosphate N-acetylglucosamine -1-phosphate transferase (EC 2.7.8.33), encoded by U1I_RS07350.
- H2O + 30 UDP-N-acetyl-D-galactosamine(2-) + 30 UDPglucose <-> minor teichoic acid (acetylgalactosamine glucose phosphate, n=30) + 30 UDP + 30 UMP in the cytosol. Minor teichoic acid synthesis (n=30), no gene assigned.
- 45 UDP-N-acetyl-D-galactosamine(2-) + 45 UDP-D-glucuronate <-> 45 H+ + teichuronic acid (GlcA + GalNac, 45 repeating unit) + 45 UDP + 45 UMP in the cytosol. teichuronic acid n=45 unlinked GalNAc-GlcA repeated, encoded by unknown gene and U1I_RS04370 and unknown genes.
- UDP-N-acetylmuramoyl-L-alanyl-gamma-D-glutamyl-L-lysyl-D-alanyl-D-alanine + Undecaprenyl phosphate -> Undecaprenyl-diphospho-N-acetylmuramoyl-L-alanyl-gamma-D-glutamyl-L-lysyl-D-alanyl-D-alanine + UMP in the cytosol. phospho-N-acetylmuramoyl-pentapeptide-transferase (gamma-glutamate) (EC 2.7.8.13), encoded by U1I_RS09385.
- Undecaprenyl-diphospho-N-acetylmuramoyl-L-alanyl-gamma-D-glutamyl-L-lysyl-D-alanyl-D-alanine + UDP-N-acetyl-alpha-D-glucosamine(2-) -> H+ + Undecaprenyl-diphospho-N-acetylmuramoyl-(N-acetylglucosamine)-L-alanyl-gamma-D-glutamyl-L-lysyl-D-alanyl-D-alanine + UDP in the cytosol. UDP-N-acetylglucosamine-N-acetylmuramyl-(pentapeptide)pyrophosphoryl-undecaprenol N-acetylglucosamine transferase (EC 2.4.1.227), encoded by U1I_RS10555.
- ATP + Ammonium + Undecaprenyl-diphospho-N-acetylmuramoyl-(N-acetylglucosamine)-L-alanyl-gamma-D-glutamyl-L-lysyl-D-alanyl-D-alanine -> ADP + H+ + phosphate + Undecaprenyl-diphospho-N-acetylmuramoyl-(N-acetylglucosamine)-L-alanyl-D-isoglutaminyl-L-lysyl-D-alanyl-D-alanine in the cytosol. glutamine synthetase (uaaGgla) (EC 6.3.1.2), encoded by U1I_RS10015.
- Undecaprenyl phosphate + UDP-N-acetylmuramoyl-L-alanyl-D-glutamyl-meso-2,6-diaminopimeloyl-D-alanyl-D-alanine -> Undecaprenyl-diphospho-N-acetylmuramoyl-L-alanyl-D-glutamyl-meso-2,6-diaminopimeloyl-D-alanyl-D-alanine + UMP in the cytosol. phospho-N-acetylmuramoyl-pentapeptide-transferase (meso-2,6-diaminopimelate) (EC 2.7.8.13), encoded by U1I_RS09385.
- UDP-N-acetyl-alpha-D-glucosamine(2-) + Undecaprenyl-diphospho-N-acetylmuramoyl-L-alanyl-D-glutamyl-meso-2,6-diaminopimeloyl-D-alanyl-D-alanine -> H+ + Undecaprenyl-diphospho-N-acetylmuramoyl-(N-acetylglucosamine)-L-ala-D-glu-meso-2,6-diaminopimeloyl-D-ala-D-ala + UDP in the cytosol. UDP-N-acetylglucosamine-N-acetylmuramyl-(pentapeptide)pyrophosphoryl-undecaprenol N-acetylglucosamine transferase (EC 2.4.1.227), encoded by U1I_RS10555.
- ATP + Ammonium + Undecaprenyl-diphospho-N-acetylmuramoyl-(N-acetylglucosamine)-L-ala-D-glu-meso-2,6-diaminopimeloyl-D-ala-D-ala -> ADP + H+ + phosphate + Undecaprenyl-diphospho-N-acetylmuramoyl-(N-acetylglucosamine)-L-alanyl-D-glutaminyl-meso-2,6-diaminopimeloyl-D-alanyl-D-alanine in the cytosol. glutamine synthetase (uaagmda) (EC 6.3.1.2), encoded by U1I_RS10015.
- Peptidoglycan polymer (n-1 subunits) + H+ + Undecaprenyl-diphospho-N-acetylmuramoyl-(N-acetylglucosamine)-L-ala-D-glu-meso-2,6-diaminopimeloyl-D-ala-D-ala -> Peptidoglycan polymer (n subunits) + CO2 + Undecaprenyl diphosphate in the cytosol. Peptidoglycan subunit synthesis, encoded by U1I_RS12055 or U1I_RS10705.
- H2O + Undecaprenyl diphosphate -> H+ + phosphate + Undecaprenyl phosphate in the cytosol. undecaprenyl-diphosphatase (EC 3.6.1.27), encoded by U1I_RS07035.
- Peptidoglycan polymer (n-1 subunits) + Prenol-45n teichoic acid-glucose substituted <-> glycerol teichoic acid (n=45), linked, glucose substituted + Undecaprenyl phosphate in the cytosol. Teichoic acid glucose substituted export, encoded by (U1I_RS12845 or U1I_RS06805) and (U1I_RS12840 or U1I_RS06810).
- Peptidoglycan polymer (n-1 subunits) + Prenol-45n teichoic acid <-> glycerol teichoic acid (n=45), linked, unsubstituted + Undecaprenyl phosphate in the cytosol. Teichoic acid unsubstituted export, encoded by (U1I_RS12840 or U1I_RS06810) and (U1I_RS06805 or U1I_RS12845).
- Prenol-45n teichoic acid + 45 UDPglucose <-> 45 H+ + Prenol-45n teichoic acid-glucose substituted + 45 UDP in the cytosol. Polyglycerol-phosphate alpha-glucosyltransferase, encoded by U1I_RS17695 or U1I_RS06450 or U1I_RS06455.
- Acetyl-CoA + D-Glucosamine 1-phosphate -> N-Acetyl-D-glucosamine 1-phosphate + CoA + H+ in the cytosol. glucosamine-1-phosphate N-acetyltransferase (EC 2.3.1.157), encoded by 1157038.3.414_5_4.peg.
- ATP + Ammonium + Undecaprenyl-diphospho-N-acetylmuramoyl-(N-acetylglucosamine)-L-alanyl-D-glutamyl-L-lysyl-D-alanyl-D-alanine -> ADP + H+ + phosphate + Undecaprenyl-diphospho-N-acetylmuramoyl-(N-acetylglucosamine)-L-alanyl-D-glutaminyl-L-lysyl-D-alanyl-D-alanine in the cytosol. glutamine synthetase (uaaAgld) (EC 6.3.1.2), encoded by U1I_RS10015.
- Glycerol 3-phosphate + fa6coa,Iso-C16:0 CoA Isohexadecanoyl-CoA <-> 1-hexadecanoyl-sn-glycerol 3-phosphate + CoA in the cytosol. Hexadecanoyl(palmitoyl)-glycerol-3-phosphate O-acyltransferase, encoded by U1I_RS10240 and U1I_RS09615.
- 1,2-Diisoheptadecanoyl-sn-glycerol + UDPglucose <-> H+ + Monoglucosyl-1,2 diisoheptadecanoylglycerol + UDP in the cytosol. isoheptadecanoyl-UDP-glucosyltransferase (monoglucosyl), encoded by U1I_RS08575.
- Monoglucosyl-1,2 diisoheptadecanoylglycerol + UDPglucose <-> Diglucosyl-1,2 diisoheptadecanoylglycerol + H+ + UDP in the cytosol. isoheptadecanoyl-UDP-glucosyltransferase (diglucosyl), encoded by U1I_RS08575.
- 1,2-Diisopentadecanoyl-sn-glycerol + UDPglucose <-> H+ + Monoglucosyl-1,2 diisopentadecanoylglycerol + UDP in the cytosol. isopentadecanoyl-UDP-glucosyltransferase (monoglucosyl), encoded by U1I_RS08575.
- Monoglucosyl-1,2 diisopentadecanoylglycerol + UDPglucose <-> Diglucosyl-1,2 diisopentadecanoylglycerol + H+ + UDP in the cytosol. isopentadecanoyl-UDP-glucosyltransferase (diglucosyl), encoded by U1I_RS08575.
- 1,2-Diisotetradecanoyl-sn-glycerol + UDPglucose <-> H+ + Monoglucosyl-1,2 diisotetradecanoylglycerol + UDP in the cytosol. isotetradecanoyl-UDP-glucosyltransferase (monoglucosyl), encoded by U1I_RS08575.
- Monoglucosyl-1,2 diisotetradecanoylglycerol + UDPglucose <-> Diglucosyl-1,2 diisotetradecanoylglycerol + H+ + UDP in the cytosol. isotetradecanoyl-UDP-glucosyltransferase (diglucosyl), encoded by U1I_RS08575.
- 1,2-Diisohexadecanoyl-sn-glycerol + UDPglucose <-> H+ + Monoglucosyl-1,2 diisohexadecanoylglycerol + UDP in the cytosol. isohexadecanoyl-UDP-glucosyltransferase (monoglucosyl), encoded by U1I_RS08575.
- Monoglucosyl-1,2 diisohexadecanoylglycerol + UDPglucose <-> Diglucosyl-1,2 diisohexadecanoylglycerol + H+ + UDP in the cytosol. isohexadecanoyl-UDP-glucosyltransferase (diglucosyl), encoded by U1I_RS08575.
- 1,2-Diacyl-sn-glycerol (ditetradecanoyl, n-C14:0) + UDPglucose <-> H+ + Monoglucosyl-1,2 dimyristoylglycerol + UDP in the cytosol. Myristoyl-UDP-glucosyltransferase monoglucosyl, encoded by U1I_RS08575.
- Monoglucosyl-1,2 dimyristoylglycerol + UDPglucose <-> Diglucosyl-1,2 dimyristoylglycerol + H+ + UDP in the cytosol. Myristoyl-UDP-glucosyltransferase diglucosyl, encoded by U1I_RS08575.
- D-Glucosamine 1-phosphate <-> D-Glucosamine 6-phosphate in the cytosol. phosphoglucosamine mutase (EC 5.4.2.10), encoded by 1157038.3.2052_3.peg or 1157038.3.2384_3.peg.
- 1,2-Diacyl-sn-glycerol (dihexadecanoyl, n-C16:0) + UDPglucose <-> H+ + Monoglucosyl-1,2 dipalmitoylglycerol + UDP in the cytosol. Palmitoyl-UDP-glucosyltransferase monoglucosyl, encoded by U1I_RS08575.
- Monoglucosyl-1,2 dipalmitoylglycerol + UDPglucose <-> Diglucosyl-1,2 dipalmitoylglycerol + H+ + UDP in the cytosol. Palmitoyl-UDP-glucosyltransferase diglucosyl, encoded by U1I_RS08575.
- Glycerol 3-phosphate + Stearoyl-CoA (n-C18:0CoA) -> 1-octadecanoyl-sn-glycerol 3-phosphate + CoA in the cytosol. Stearoyl-glycerol-3-phosphate O-acyltransferase, encoded by U1I_RS09615 and U1I_RS10240.
- 1,2-Diacyl-sn-glycerol (dioctadecanoyl, n-C18:0) + UDPglucose -> H+ + Monoglucosyl-1,2 distearoylglycerol + UDP in the cytosol. Stearoyl-UDP-glucosyltransferase monoglucosyl, encoded by U1I_RS08575.
- Monoglucosyl-1,2 distearoylglycerol + UDPglucose -> Diglucosyl-1,2 distearoylglycerol + H+ + UDP in the cytosol. Stearoyl-UDP-glucosyltransferase diglucosyl, encoded by U1I_RS08575.
- Glycerol 3-phosphate + Tetradecanoyl-CoA (n-C14:0CoA) <-> 1-tetradecanoyl-sn-glycerol 3-phosphate + CoA in the cytosol. Tetradecanoyl-CoA(myristoyl)-glycerol-3-phosphate O-acyltransferase, encoded by U1I_RS09615 and U1I_RS10240.
- Myristoyllipoteichoic acid (n=24), linked, unsubstituted + 24 UDPglucose <-> 24 H+ + Myristoyllipoteichoic acid (n=24), linked, glucose substituted + 24 UDP in the cytosol. Myristoyl-lipoteichoic acid synthesis n=24 linked glucose substituted, encoded by U1I_RS06450 or U1I_RS06455 or U1I_RS17695.
- Palmitoyllipoteichoic acid (n=24), linked, unsubstituted + 24 UDPglucose <-> 24 H+ + Palmitoyllipoteichoic acid (n=24), linked, glucose substituted + 24 UDP in the cytosol. Palmitoyl-lipoteichoic acid synthesis n=24 linked glucose substituted, encoded by U1I_RS06455 or U1I_RS06450 or U1I_RS17695.
- Stearoyllipoteichoic acid (n=24), linked, unsubstituted + 24 UDPglucose <-> 24 H+ + Stearoyllipoteichoic acid (n=24), linked, glucose substituted + 24 UDP in the cytosol. Stearoyl-lipoteichoic acsd synthesis n=24 linked glucose substituted, encoded by U1I_RS06455 or U1I_RS06450 or U1I_RS17695.
- Anteisopentadecanoyllipoteichoic acid (n=24), linked, unsubstituted + 24 UDPglucose <-> Anteisopentadecanoyllipoteichoic acid (n=24), linked, glucose substituted + 24 H+ + 24 UDP in the cytosol. Anteisopentadecanoyl-lipoteichoic acid synthesis n=24 linked glucose substituted, encoded by U1I_RS06455 or U1I_RS06450 or U1I_RS17695.
- Anteisoheptadecanoyllipoteichoic acid (n=24), linked, unsubstituted + 24 UDPglucose <-> Anteisoheptadecanoyllipoteichoic acid (n=24), linked, glucose substituted + 24 H+ + 24 UDP in the cytosol. Anteisoheptadecanoyl-lipoteichoic acid synthesis n=24 linked glucose substituted, encoded by U1I_RS17695 or U1I_RS06455 or U1I_RS06450.
- Isotetradecanoyllipoteichoic acid (n=24), linked, unsubstituted + 24 UDPglucose <-> 24 H+ + Isotetradecanoyllipoteichoic acid (n=24), linked, glucose substituted + 24 UDP in the cytosol. Isotetradecanoyl-lipoteichoic acid synthesis n=24 linked glucose substituted, encoded by U1I_RS17695 or U1I_RS06455 or U1I_RS06450.
- Isopentadecanoyllipoteichoic acid (n=24), linked, unsubstituted + 24 UDPglucose <-> 24 H+ + Isopentadecanoyllipoteichoic acid (n=24), linked, glucose substituted + 24 UDP in the cytosol. Isopentadecanoyl-lipoteichoic acid synthesis n=24 linked glucose substituted, encoded by U1I_RS06455 or U1I_RS06450 or U1I_RS17695.
- Isohexadecanoyllipoteichoic acid (n=24), linked, unsubstituted + 24 UDPglucose <-> 24 H+ + Isohexadecanoyllipoteichoic acid (n=24), linked, glucose substituted + 24 UDP in the cytosol. Isohexadecanoyl-lipoteichoic acid synthesis n=24 linked glucose substituted, encoded by U1I_RS06450 or U1I_RS06455 or U1I_RS17695.
- Isoheptadecanoyllipoteichoic acid (n=24), linked, unsubstituted + 24 UDPglucose <-> 24 H+ + Isoheptadecanoyllipoteichoic acid (n=24), linked, glucose substituted + 24 UDP in the cytosol. Isoheptadecanoyl-lipoteichoic acid synthesis n=24 linked glucose substituted, encoded by U1I_RS17695 or U1I_RS06455 or U1I_RS06450.
- 24 D-alanine + 24 ATP + Myristoyllipoteichoic acid (n=24), linked, unsubstituted -> 24 AMP + 24 H2O + Myristoyllipoteichoic acid (n=24), linked, D-alanine substituted + 24 Diphosphate in the cytosol. Myristoyl-lipoteichoic acid synthesis n=24 unlinked D-alanine substituted, encoded by U1I_RS08175.
- 24 D-alanine + 24 ATP + Palmitoyllipoteichoic acid (n=24), linked, unsubstituted -> 24 AMP + 24 H2O + Palmitoyllipoteichoic acid (n=24), linked, D-alanine substituted + 24 Diphosphate in the cytosol. Palmitoyl-lipoteichoic acid synthesis n=24 unlinked D-alanine substituted, encoded by U1I_RS08175.
- 24 D-alanine + 24 ATP + Stearoyllipoteichoic acid (n=24), linked, unsubstituted -> 24 AMP + 24 H2O + 24 Diphosphate + Stearoyllipoteichoic acid (n=24), linked, D-alanine substituted in the cytosol. Stearoyl-lipoteichoic acid synthesis n=24 unlinked D-alanine substituted, encoded by U1I_RS08175.
- Anteisopentadecanoyllipoteichoic acid (n=24), linked, unsubstituted + 24 D-alanine + 24 ATP -> Anteisopentadecanoyllipoteichoic acid (n=24), linked, D-alanine substituted + 24 AMP + 24 H2O + 24 Diphosphate in the cytosol. Anteisopentadecanoyl-lipoteichoic acid synthesis n=24 unlinked D-alanine substituted, encoded by U1I_RS08175.
- Anteisoheptadecanoyllipoteichoic acid (n=24), linked, unsubstituted + 24 D-alanine + 24 ATP -> Anteisoheptadecanoyllipoteichoic acid (n=24), linked, D-alanine substituted + 24 AMP + 24 H2O + 24 Diphosphate in the cytosol. Anteisoheptadecanoyl-lipoteichoic acid synthesis n=24 unlinked D-alanine substituted, encoded by U1I_RS08175.
- 24 D-alanine + 24 ATP + Isotetradecanoyllipoteichoic acid (n=24), linked, unsubstituted -> 24 AMP + 24 H2O + Isotetradecanoyllipoteichoic acid (n=24), linked, D-alanine substituted + 24 Diphosphate in the cytosol. Isotetradecanoyl-lipoteichoic acid synthesis n=24 unlinked D-alanine substituted, encoded by U1I_RS08175.
- 24 D-alanine + 24 ATP + Isopentadecanoyllipoteichoic acid (n=24), linked, unsubstituted -> 24 AMP + 24 H2O + Isopentadecanoyllipoteichoic acid (n=24), linked, D-alanine substituted + 24 Diphosphate in the cytosol. Isopentadecanoyl-lipoteichoic acid synthesis n=24 unlinked D-alanine substituted, encoded by U1I_RS08175.
- 24 D-alanine + 24 ATP + Isohexadecanoyllipoteichoic acid (n=24), linked, unsubstituted -> 24 AMP + 24 H2O + Isohexadecanoyllipoteichoic acid (n=24), linked, D-alanine substituted + 24 Diphosphate in the cytosol. Isohexadecanoyl-lipoteichoic acid synthesis n=24 unlinked D-alanine substituted, encoded by U1I_RS08175.
- 24 D-alanine + 24 ATP + Isoheptadecanoyllipoteichoic acid (n=24), linked, unsubstituted -> 24 AMP + 24 H2O + Isoheptadecanoyllipoteichoic acid (n=24), linked, D-alanine substituted + 24 Diphosphate in the cytosol. Isoheptadecanoyl-lipoteichoic acid synthesis n=24 unlinked D-alanine substituted, encoded by U1I_RS08175.
- Myristoyllipoteichoic acid (n=24), linked, unsubstituted + 24 UDP-N-acetyl-alpha-D-glucosamine(2-) <-> 24 H+ + Myristoyllipoteichoic acid (n=24), linked, N-acetyl-D-glucosamine + 24 UDP in the cytosol. myristoyl-lipoteichoic acid synthesis (n=24), linked, N-acetylglucosamine substituted (EC 2.7.8.-), encoded by U1I_RS07350.
- Palmitoyllipoteichoic acid (n=24), linked, unsubstituted + 24 UDP-N-acetyl-alpha-D-glucosamine(2-) <-> 24 H+ + Palmitoyllipoteichoic acid (n=24), linked, N-acetyl-D-glucosamine + 24 UDP in the cytosol. palmitoyl-lipoteichoic acid synthesis (n=24), linked, N-acetylglucosamine substituted (EC 2.7.8.-), encoded by U1I_RS07350.
- Stearoyllipoteichoic acid (n=24), linked, unsubstituted + 24 UDP-N-acetyl-alpha-D-glucosamine(2-) <-> 24 H+ + Stearoyllipoteichoic acid (n=24), linked, N-acetyl-D-glucosamine + 24 UDP in the cytosol. stearoyl-lipoteichoic acid synthesis (n=24), linked, N-acetylglucosamine substituted (EC 2.7.8.-), encoded by U1I_RS07350.
- Anteisopentadecanoyllipoteichoic acid (n=24), linked, unsubstituted + 24 UDP-N-acetyl-alpha-D-glucosamine(2-) <-> Anteisopentadecanoyllipoteichoic acid (n=24), linked, N-acetyl-D-glucosamine + 24 H+ + 24 UDP in the cytosol. anteisopentadecanoyl-lipoteichoic acid synthesis (n=24), linked, N-acetylglucosamine substituted (EC 2.7.8.-), encoded by U1I_RS07350.
- Anteisoheptadecanoyllipoteichoic acid (n=24), linked, unsubstituted + 24 UDP-N-acetyl-alpha-D-glucosamine(2-) <-> Anteisoheptadecanoyllipoteichoic acid (n=24), linked, N-acetyl-D-glucosamine + 24 H+ + 24 UDP in the cytosol. anteisoheptadecanoyl-lipoteichoic acid synthesis (n=24), linked, N-acetylglucosamine substituted (EC 2.7.8.-), encoded by U1I_RS07350.
- Isotetradecanoyllipoteichoic acid (n=24), linked, unsubstituted + 24 UDP-N-acetyl-alpha-D-glucosamine(2-) <-> 24 H+ + Isotetradecanoyllipoteichoic acid (n=24), linked, N-acetyl-D-glucosamine + 24 UDP in the cytosol. isotetradecanoyl-lipoteichoic acid synthesis (n=24), linked, N-acetylglucosamine substituted (EC 2.7.8.-), encoded by U1I_RS07350.
- Isopentadecanoyllipoteichoic acid (n=24), linked, unsubstituted + 24 UDP-N-acetyl-alpha-D-glucosamine(2-) <-> 24 H+ + Isopentadecanoyllipoteichoic acid (n=24), linked, N-acetyl-D-glucosamine + 24 UDP in the cytosol. isopentadecanoyl-lipoteichoic acid synthesis (n=24), linked, N-acetylglucosamine substituted (EC 2.7.8.-), encoded by U1I_RS07350.
- Isohexadecanoyllipoteichoic acid (n=24), linked, unsubstituted + 24 UDP-N-acetyl-alpha-D-glucosamine(2-) <-> 24 H+ + Isohexadecanoyllipoteichoic acid (n=24), linked, N-acetyl-D-glucosamine + 24 UDP in the cytosol. isohexadecanoyl-lipoteichoic acid synthesis (n=24), linked, N-acetylglucosamine substituted (EC 2.7.8.-), encoded by U1I_RS07350.
- Isoheptadecanoyllipoteichoic acid (n=24), linked, unsubstituted + 24 UDP-N-acetyl-alpha-D-glucosamine(2-) <-> 24 H+ + Isoheptadecanoyllipoteichoic acid (n=24), linked, N-acetyl-D-glucosamine + 24 UDP in the cytosol. isoheptadecanoyl-lipoteichoic acid synthesis (n=24), linked, N-acetylglucosamine substituted (EC 2.7.8.-), encoded by U1I_RS07350.
- H+ + NADPH + UDP-N-acetyl-3-O-(1-carboxyvinyl)-D-glucosamine -> NADP+ + UDP-N-acetylmuramate in the cytosol. UDP-N-acetylenolpyruvoylglucosamine reductase (EC 1.1.1.158), encoded by U1I_RS07305.
- L-alanine + ATP + UDP-N-acetylmuramate -> ADP + H+ + phosphate + UDP-N-acetylmuramoyl-L-alanine in the cytosol. UDP-N-acetylmuramoyl-L-alanine synthetase (EC 6.3.2.8), encoded by U1I_RS12105.
- ATP + D-Glutamate + UDP-N-acetylmuramoyl-L-alanine -> ADP + H+ + phosphate + UDP-N-acetylmuramoyl-L-alanyl-D-glutamate in the cytosol. UDP-N-acetylmuramoyl-L-alanyl-D-glutamate synthetase (EC 6.3.2.9), encoded by U1I_RS09390.
- meso-2,6-Diaminoheptanedioate + ATP + UDP-N-acetylmuramoyl-L-alanyl-D-glutamate -> ADP + H+ + phosphate + UDP-N-acetylmuramoyl-L-alanyl-D-gamma-glutamyl-meso-2,6-diaminopimelate in the cytosol. UDP-N-acetylmuramoyl-L-alanyl-D-glutamyl-meso-2,6-diaminopimelate synthetase (EC 6.3.2.13), no gene assigned.
- D-Alanyl-D-alanine + ATP + UDP-N-acetylmuramoyl-L-alanyl-D-gamma-glutamyl-meso-2,6-diaminopimelate -> ADP + H+ + phosphate + UDP-N-acetylmuramoyl-L-alanyl-D-glutamyl-meso-2,6-diaminopimeloyl-D-alanyl-D-alanine in the cytosol. UDP-N-acetylmuramoyl-L-alanyl-D-glutamyl-meso-2,6-diaminopimeloyl-D-alanyl-D-alanine synthetase (EC 6.3.2.15), no gene assigned.
- Farnesyl diphosphate + 8 Isopentenyl diphosphate -> 8 Diphosphate + Undecaprenyl diphosphate in the cytosol. Undecaprenyl diphosphate synthase (EC 2.5.1.31), encoded by U1I_RS09775.
- 2-Octaprenyl-6-methoxy-1,4-benzoquinone + S-Adenosyl-L-methionine -> 2-Octaprenyl-3-methyl-6-methoxy-1,4-benzoquinone + S-Adenosyl-L-homocysteine + H+ in the cytosol. URFGTT (EC 2.1.1.-), encoded by 1157038.3.1358_13.peg or 1157038.3.206_13.peg.